Path2Models BMID000000140480: Arachidonic acid metabolism
Organism: Streptococcus suis ST3
2 reactions and 1 gene.
The model assigns no subsystems; reactions are grouped by the KEGG pathway of their KEGG reaction, so a group may be only a fragment of its pathway. Arrows are two-way because the pipeline did not curate directions.

reaction | equation | compartment | EC | gene rule | PMID
MNXR17089_i: Glutathione: 15-HPETE oxidoreductase | 15(S)-HPETE(1-) + 2 glutathione <=> glutathione disulfide(2-) + H2O + 15(S)-HETE(1-) | intracellular | 1.11.1.9 | SSUST3_0807 | -
MNXR60350_i: Glutathione: 5-HPETE oxidoreductase | 2 glutathione + 5(S)-HPTE <=> glutathione disulfide(2-) + H2O + 5-hydroxy-6E,8Z,11Z,14Z-icosatetraenoate | intracellular | 1.11.1.9 | SSUST3_0807 | -